One subsystem of Nostoc-punctiforme (paromita98/RECONSTRUCTION-OF-GENOME-SCALE-METABOLIC-MODEL), a genome-scale metabolic model of Nostoc punctiforme: 8 reactions and 1 gene.

- NAD + Tetrahydrofolate ⇌ H+ + NADH + Dihydrofolate in the cytosol. 5,6,7,8-Tetrahydrofolate:NAD+ oxidoreductase (EC 1.5.1.3, 1.5.1.4), no gene assigned. KEGG R00936; MetaNetX MNXR97402.
- NADP + Tetrahydrofolate ⇌ H+ + NADPH + Dihydrofolate in the cytosol. 5,6,7,8-Tetrahydrofolate:NADP+ oxidoreductase (EC 1.5.1.3, 1.5.1.4), no gene assigned. KEGG R00939; MetaNetX MNXR97401.
- NAD + Dihydrofolate ⇌ H+ + NADH + Folate in the cytosol. Dihydrofolate:NAD+ oxidoreductase (EC 1.5.1.3, 1.5.1.4), no gene assigned. KEGG R02235; MetaNetX MNXR97399.
- H+ + NADPH + Folate → NADP + Dihydrofolate in the cytosol. Dihydrofolate:NADP+ oxidoreductase (EC 1.5.1.3, 1.5.1.4), no gene assigned. KEGG R02236; MetaNetX MNXR97400.
- 2 H+ + 2 NADPH + Folate → 2 NADP + Tetrahydrofolate in the cytosol. 5,6,7,8-tetrahydrofolate:NADP+ oxidoreductase (EC 1.5.1.3, 1.5.1.4), no gene assigned. KEGG R00940; MetaNetX MNXR104810.
- H2O + Glycine + 5-10-Methylenetetrahydrofolate ⇌ L-Serine + Tetrahydrofolate in the cytosol. 5,10-Methylenetetrahydrofolate:glycine hydroxymethyltransferase (EC 2.1.2.1), encoded by NC_010628_1_6385449_6386729. KEGG R00945; MetaNetX MNXR100142.
- L-Serine + H4MPT → H2O + Glycine + 5,10-Methylenetetrahydromethanopterin in the cytosol. 5,10-methylenetetrahydromethanopterin:glycine hydroxymethyltransferase (EC 2.1.2.1), encoded by NC_010628_1_6385449_6386729. Closed in the default model.
- 2 H+ + 2 NADH + Folate → 2 NAD + Tetrahydrofolate in the cytosol. 5,6,7,8-Tetrahydrofolate:NAD+ oxidoreductase (EC 1.5.1.3, 1.5.1.4), no gene assigned. KEGG R00937; MetaNetX MNXR104809.

Subsystem: dTMP de novo biosynthesis (mitochondrial)